One subsystem of Path2Models BMID000000140513, a genome-scale metabolic model of Sus scrofa: 21 reactions and 24 genes.
The model assigns no subsystems; reactions are grouped by the KEGG pathway of their KEGG reaction, so a group may be only a fragment of its pathway. Arrows are two-way because the pipeline did not curate directions.

- 2 H(+) + 5-phosphoribosyl diphosphate + quinolinate(2-) <-> diphosphate(3-) + CO(2) + nicotinate beta-D-ribonucleotide in the intracellular. Nicotinate-nucleotide:pyrophosphate phosphoribosyltransferase (carboxylating) (EC 2.4.2.19), encoded by QPRT.
- H2O + deamido-NAD(2-) <-> 2 H(+) + AMP + nicotinate beta-D-ribonucleotide in the intracellular. Deamino-NAD+ nucleotidohydrolase (EC 3.6.1.22, 3.6.1.9), encoded by NUDT12 or ENPP1 or ENPP3.
- nicotinate beta-D-ribonucleotide + H2O <-> beta-D-ribosylnicotinate + phosphate in the intracellular. Nicotinate D-ribonucleotide phosphohydrolase (EC 3.1.3.5), encoded by NT5C2 or NT5E or NT5M or NT5C1A or NT5C1B or NT5C or NT5C3A.
- H(+) + nicotinate beta-D-ribonucleotide + ADP <-> beta-D-ribosylnicotinate + ATP in the intracellular. ATP:beta-D-ribosylnicotinate 5-phosphotransferase (EC 2.7.1.173), encoded by NMRK1 or NMRK2.
- H(+) + nicotinate + alpha-D-ribose 1-phosphate(2-) <-> beta-D-ribosylnicotinate + phosphate in the intracellular. Nicotinate D-ribonucleoside:orthophosphate ribosyltransferase (EC 2.4.2.1), encoded by PNP.
- H(+) + nicotinate beta-D-ribonucleotide + ATP <-> diphosphate(3-) + deamido-NAD(2-) in the intracellular. ATP:nicotinamide-nucleotide adenylyltransferase (EC 2.7.7.1, 2.7.7.18), encoded by NMNAT2 or NMNAT3.
- H2O + ATP + deamido-NAD(2-) + L-glutamine zwitterion <-> H(+) + diphosphate(3-) + AMP + NAD(+) + L-glutamate in the intracellular. Deamido-NAD+:L-glutamine amido-ligase (AMP-forming) (EC 6.3.1.5, 6.3.5.1), encoded by NADSYN1.
- H2O + NAD(+) <-> 2 H(+) + AMP + beta-nicotinamide D-ribonucleotide in the intracellular. NAD+ phosphohydrolase (EC 3.6.1.22, 3.6.1.9, 6.5.1.2), encoded by NUDT12 or ENPP1 or ENPP3.
- H(+) + ATP + beta-nicotinamide D-ribonucleotide <-> diphosphate(3-) + NAD(+) in the intracellular. ATP:nicotinamide-nucleotide adenylyltransferase (EC 2.7.7.1, 2.7.7.18), encoded by NMNAT2 or NMNAT3.
- H2O + NAD(+) <-> H(+) + nicotinamide + ADP-D-ribose in the intracellular. NAD nucleosidase, mitochondrial (EC 3.2.2.5, 3.2.2.6, 3.5.1.-), encoded by CD38 or BST1.
- H2O + NADP(+) <-> H(+) + nicotinamide + ADP-ribose 2'-phosphate in the intracellular. NADP+ glycohydrolase (EC 3.2.2.5, 3.2.2.6), encoded by CD38 or BST1.
- H(+) + nicotinamide + alpha-D-ribose 1-phosphate(2-) <-> beta-nicotinamide D-riboside + phosphate in the intracellular. N-Ribosylnicotinamide:orthophosphate ribosyltransferase (EC 2.4.2.1), encoded by PNP.
- H2O + beta-nicotinamide D-ribonucleotide <-> beta-nicotinamide D-riboside + phosphate in the intracellular. Nicotinamide ribonucleotide phosphohydrolase (EC 3.1.3.5), encoded by NT5C2 or NT5E or NT5M or NT5C1A or NT5C1B or NT5C or NT5C3A.
- H(+) + beta-nicotinamide D-ribonucleotide + ADP <-> beta-nicotinamide D-riboside + ATP in the intracellular. ATP:N-ribosylnicotinamide 5'-phosphotransferase (EC 2.7.1.22), encoded by NMRK1 or NMRK2.
- H(+) + nicotinamide + 5-phosphoribosyl diphosphate <-> diphosphate(3-) + beta-nicotinamide D-ribonucleotide in the intracellular. nicotinamide-D-ribonucleotide:diphosphate phospho-alpha-D-ribosyltransferase (EC 2.4.2.12), encoded by NAMPT.
- H(+) + diphosphate(3-) + AMP + NAD(+) <-> NH4(+) + ATP + deamido-NAD(2-) in the intracellular. deamido-NAD+:ammonia ligase (AMP-forming) (EC 6.3.1.5, 6.3.5.1), encoded by NADSYN1.
- S-adenosyl-L-homocysteine + 1-methylnicotinamide <-> S-adenosyl-L-methionine + nicotinamide in the intracellular. S-Adenosyl-L-methionine:nicotinamide N-methyltransferase (EC 2.1.1.1), encoded by NNMT.
- NADPH + NAD(+) <-> NADH(2-) + NADP(+) in the intracellular. NADPH:NAD+ oxidoreductase (EC 1.6.1.1, 1.6.1.2), encoded by NNT.
- H(+) + NADP(+) + ADP <-> ATP + NAD(+) in the intracellular. ATP:NAD+ 2'-phosphotransferase (EC 2.7.1.23), encoded by NNT.
- H2O + 1-methylnicotinamide + dioxygen <-> H(+) + hydrogen peroxide + N-methyl-6-pyridone-3-carboxamide in the intracellular. Aldehyde:oxygen oxidoreductase (EC 1.2.3.1), encoded by AOX1 or AOX2.
- H2O + 1-methylnicotinamide + dioxygen <-> H(+) + hydrogen peroxide + N-methyl-4-pyridone-3-carboxamide in the intracellular. Aldehyde:oxygen oxidoreductase (EC 1.2.3.1), encoded by AOX1 or AOX2.

Subsystem: Nicotinate and nicotinamide metabolism